Cardiolipin Biosynthesis CL(16:1(9Z)/18:1(11Z)/18:1(9Z)/18:0) (SMP0093126, PW094147)

Organism: Rattus norvegicus
Category: Metabolic

Reactions:
1. NADH + Dihydroxyacetone phosphate + Hydrogen Ion => NAD + Glycerol 3-phosphate; catalyst: Glycerol-3-phosphate dehydrogenase [NAD(+)], cytoplasmic (Gpd1l)
2. Palmitoleyl-CoA + Glycerol 3-phosphate => Coenzyme A + LPA(16:1(9Z)/0:0); catalyst: Glycerol-3-phosphate acyltransferase 2, mitochondrial (Gpat2)
3. LPA(16:1(9Z)/0:0) + cis-Vaccenoyl-CoA => Coenzyme A + PA(16:1(9Z)/18:1(11Z)); catalyst: 1-acylglycerol-3-phosphate O-acyltransferase 1
4. Transport: PA(16:1(9Z)/18:1(11Z)) [Mitochondrial Outer Membrane] => PA(16:1(9Z)/18:1(11Z)) [Mitochondrial Inner Membrane]
5. PA(16:1(9Z)/18:1(11Z)) + Cytidine triphosphate => CDP-DG(16:1(9Z)/18:1(11Z)) + Pyrophosphate; catalyst: Phosphatidate cytidylyltransferase (Cds2); EC 2.7.7.41
6. CDP-DG(16:1(9Z)/18:1(11Z)) + Glycerol 3-phosphate => Cytidine monophosphate + PGP(16:1(9Z)/18:1(11Z)); catalyst: CDP-diacylglycerol--glycerol-3-phosphate 3-phosphatidyltransferase (Pgs1); EC 2.7.8.5
7. Water + PGP(16:1(9Z)/18:1(11Z)) => PG(16:1(9Z)/18:1(11Z)) + Phosphate; catalyst: Phosphatidylglycerophosphatase and protein-tyrosine phosphatase 1 (Ptpmt1)
8. CDP-DG(18:1(9Z)/18:0) + PG(16:1(9Z)/18:1(11Z)) => Cytidine monophosphate + CL(16:1(9Z)/18:1(11Z)/18:1(9Z)/18:0); catalyst: Cardiolipin synthase (CMP-forming) (Crls1)

Linked pathways:
Glycolysis via Dihydroxyacetone phosphate

Proteins:
Phosphatidate cytidylyltransferase (Cds2, G3V8W2); Phosphatidylglycerophosphatase and protein-tyrosine phosphatase 1 (Ptpmt1, G3V7B6); CDP-diacylglycerol--glycerol-3-phosphate 3-phosphatidyltransferase (Pgs1, D4A5W8); Cardiolipin synthase (CMP-forming) (Crls1, Q5U2V5); Glycerol-3-phosphate dehydrogenase [NAD(+)] (Gpd1l, D3ZAP9); Glycerol-3-phosphate acyltransferase 2, mitochondrial (Gpat2, D3ZI76); 1-acylglycerol-3-phosphate O-acyltransferase 1

Metabolites:
CDP-DG(16:1(9Z)/18:1(11Z)); CDP-DG(18:1(9Z)/18:0); CL(16:1(9Z)/18:1(11Z)/18:1(9Z)/18:0); Coenzyme A; Cytidine monophosphate; Cytidine triphosphate; Dihydroxyacetone phosphate; Glycerol 3-phosphate; Hydrogen Ion; LPA(16:1(9Z)/0:0); NAD; NADH; PA(16:1(9Z)/18:1(11Z)); PG(16:1(9Z)/18:1(11Z)); PGP(16:1(9Z)/18:1(11Z)); Palmitoleyl-CoA; Phosphate; Pyrophosphate; Water; cis-Vaccenoyl-CoA

Summary:
Cardiolipin (CL) is an important component of the inner mitochondrial membrane where it constitutes about 20% of the total lipid composition. It is essential for the optimal function of numerous enzymes that are involved in mitochondrial energy metabolism (Wikipedia). Cardiolipin biosynthesis occurs mainly in the mitochondria, but there also exists an alternative synthesis route for CDP-diacylglycerol that takes place in the endoplasmic reticulum. This second route may supplement this pathway. All membrane-localized enzymes are coloured dark green in the image. First, dihydroxyacetone phosphate (or glycerone phosphate) from glycolysis is used by the cytosolic enzyme glycerol-3-phosphate dehydrogenase [NAD(+)] to synthesize sn-glycerol 3-phosphate. Second, the mitochondrial outer membrane enzyme glycerol-3-phosphate acyltransferase esterifies an acyl-group to the sn-1 position of sn-glycerol 3-phosphate to form 1-acyl-sn-glycerol 3-phosphate (lysophosphatidic acid or LPA). Third, the enzyme 1-acyl-sn-glycerol-3-phosphate acyltransferase converts LPA into phosphatidic acid (PA or 1,2-diacyl-sn-glycerol 3-phosphate) by esterifying an acyl-group to the sn-2 position of the glycerol backbone. PA is then transferred to the inner mitochondrial membrane to continue cardiolipin synthesis. Fourth, magnesium-dependent phosphatidate cytidylyltransferase catalyzes the conversion of PA into CDP-diacylglycerol. Fifth, CDP-diacylglycerol--glycerol-3-phosphate 3-phosphatidyltransferase synthesizes phosphatidylglycerophosphate (PGP). Sixth, phosphatidylglycerophosphatase and protein-tyrosine phosphatase dephosphorylates PGP to form phosphatidylglycerol (PG). Last, cardiolipin synthase catalyzes the synthesis of cardiolipin by transferring a phosphatidyl group from a second CDP-diacylglycerol to PG. It requires a divalent metal cation cofactor.